benzene degradation in an organism or community that the file does not name
Subsystem of ecoli_k12 (kshitijtandon/fisabio-gapseq-workshop), a genome-scale metabolic model of an organism or community that the file does not name. It holds 6 reactions and 1 gene.

reaction | equation | compartment | EC | gene rule | PMID
cis-1,2-dihydrobenzene-1,2-diol:NAD+ oxidoreductase | NAD + cis-Benzeneglycol <=> H+ + NADH + Catechol | cytosol | 1.3.1.19 | NP_417036.1 | -
Toluene-cis-1,2-dihydrodiol:NAD+ oxidoreductase | NAD + Toluene-cis-dihydrodiol <=> H+ + NADH + 3-Methylcatechol | cytosol | 1.3.1.19 | NP_417036.1 | -
rxn03655 | NAD + Styrene cis-glycol <=> H+ + NADH + 3-Vinylcatechol | cytosol | 1.3.1.19 | NP_417036.1 | -
cis-1,2-dihydrobenzene-1,2-diol:NAD+ oxidoreductase | NAD + 3,4,6-Trichloro-cis-1,2-dihydroxycyclohexa-3,5-diene => H+ + NADH + 3,4,6-Trichlorocatechol | cytosol | 1.3.1.19 | NP_417036.1 | -
cis-1,2-dihydrobenzene-1,2-diol:NAD+ oxidoreductase | NAD + 3-Chloro-cis-1,2-dihydroxycyclohexa-3,5-diene <=> H+ + NADH + 3-Chlorocatechol | cytosol | 1.3.1.19 | NP_417036.1 | -
1,2-dihydrophthalic acid:NAD+ oxidoreductase | NAD + 1,2-Dihydrophthalic acid => H+ + NADH + Phthalate | cytosol | 1.3.1.19 | NP_417036.1 | -